Path2Models BMID000000142603: Pentose phosphate pathway
Organism: Cyanobium gracile (strain ATCC 27147 / PCC 6307)
23 reactions and 18 genes.
The model assigns no subsystems; reactions are grouped by the KEGG pathway of their KEGG reaction, so a group may be only a fragment of its pathway. Arrows are two-way because the pipeline did not curate directions.

reaction | equation | compartment | EC | gene rule | PMID
MNXR2184_i: D-fructose-1,6-bisphosphate D-glyceraldehyde-3-phosphate-lyase (glycerone-phosphate-forming) | D-fructofuranose 1,6-bisphosphate(4-) <-> D-glyceraldehyde 3-phosphate + glycerone phosphate | intracellular | 4.1.2.13 | Cyagr_0655 or Cyagr_0725 | -
MNXR1488_i: 2-dehydro-3-deoxy-D-gluconate-6-phosphate D-glyceraldehyde-3-phosphate-lyase | pyruvate + D-glyceraldehyde 3-phosphate <-> 2-dehydro-3-deoxy-6-phosphonato-D-gluconate(3-) | intracellular | 4.1.2.-, 4.1.2.14 | Cyagr_1881 | -
MNXR1794_i: 2-deoxy-D-ribose-5-phosphate acetaldehyde-lyase (D-glyceraldehyde-3-phosphate-forming) | D-glyceraldehyde 3-phosphate + acetaldehyde <-> 2-deoxy-D-ribofuranose 5-phosphate(2-) | intracellular | 4.1.2.4 | Cyagr_1294 | -
MNXR34453_i: R02750 | H(+) + 2-deoxy-D-ribofuranose 5-phosphate(2-) + ADP <-> ATP + Deoxyribose | intracellular | 2.7.1.15 | Cyagr_0851 | -
MNXR56324_i: Sedoheptulose-7-phosphate:D-glyceraldehyde-3-phosphate glycolaldehyde transferase | sedoheptulose 7-phosphate(2-) + D-glyceraldehyde 3-phosphate <-> D-xylulose 5-phosphate(2-) + D-ribose 5-phosphate | intracellular | 2.2.1.1 | Cyagr_2185 | -
MNXR55861_i: ATP:D-ribose-5-phosphate diphosphotransferase | H(+) + AMP + 5-phosphoribosyl diphosphate <-> ATP + D-ribose 5-phosphate | intracellular | 2.7.6.1 | Cyagr_0254 | -
MNXR57089_i: ATP:D-ribose 5-phosphotransferase | H(+) + ADP + D-ribose 5-phosphate <-> ATP + beta-D-ribose | intracellular | 2.7.1.15 | Cyagr_0851 | -
MNXR55894_i: D-ribose-5-phosphate aldose-ketose-isomerase | D-ribulose 5-phosphate(2-) <-> D-ribose 5-phosphate | intracellular | 5.3.1.20, 5.3.1.6 | Cyagr_3025 | -
MNXR55844_i: D-Ribose 1,5-phosphomutase | alpha-D-ribose 1-phosphate(2-) <-> D-ribose 5-phosphate | intracellular | 5.4.2.2, 5.4.2.7 | Cyagr_1550 | -
MNXR4653_i: D-Ribulose-5-phosphate 3-epimerase | D-xylulose 5-phosphate(2-) <-> D-ribulose 5-phosphate(2-) | intracellular | 5.1.3.1 | Cyagr_0515 | -
MNXR2793_i: 6-phospho-D-gluconate:NADP+ 2-oxidoreductase (decarboxylating) | CO(2) + D-ribulose 5-phosphate(2-) + NADPH <-> 6-phosphonatooxy-D-gluconate + NADP(+) | intracellular | 1.1.1.-, 1.1.1.44 | Cyagr_0519 | -
MNXR4190_i: 6-Phospho-D-glucono-1,5-lactone lactonohydrolase | H2O + 6-O-phosphono-D-glucono-1,5-lactone <-> H(+) + 6-phosphonatooxy-D-gluconate | intracellular | 3.1.1.31 | Cyagr_0520 | -
MNXR2456_i: D-glucose-6-phosphate:NADP+ 1-oxidoreductase | H(+) + 6-O-phosphono-D-glucono-1,5-lactone + NADPH <-> NADP(+) + beta-D-glucose 6-phosphate(2-) | intracellular | 1.1.1.49 | Cyagr_0308 | -
MNXR6501_i: alpha-D-Glucose 6-phosphate ketol-isomerase | alpha-D-glucose 6-phosphate(2-) <-> beta-D-glucose 6-phosphate(2-) | intracellular | 5.1.3.15, 5.3.1.9 | Cyagr_0585 | -
MNXR6068_i: beta-D-Glucose:NADP+ 1-oxoreductase | H(+) + D-glucono-1,5-lactone + NADPH <-> beta-D-glucose + NADP(+) | intracellular | 1.1.1.119, 1.1.1.47 | Cyagr_2793 | -
MNXR14840_i: beta-D-Glucose:NAD+ 1-oxoreductase | H(+) + NADH(2-) + D-glucono-1,5-lactone <-> beta-D-glucose + NAD(+) | intracellular | 1.1.1.118, 1.1.1.47 | Cyagr_2793 | -
MNXR6933_i: beta-D-Glucose:oxygen 1-oxidoreductase | beta-D-glucose + dioxygen <-> hydrogen peroxide + D-glucono-1,5-lactone | intracellular | 1.1.3.4, 1.1.3.5 | Cyagr_2793 | -
MNXR35646_i: D-Fructose 6-phosphate:D-glyceraldehyde-3-phosphate glycolaldehyde transferase | D-xylulose 5-phosphate(2-) + D-erythrose 4-phosphate(2-) <-> D-glyceraldehyde 3-phosphate + beta-D-fructofuranose 6-phosphate(2-) | intracellular | 2.2.1.1 | Cyagr_2185 | -
MNXR35645_i: sedoheptulose-7-phosphate:D-glyceraldehyde-3-phosphate glyceronetransferase | D-erythrose 4-phosphate(2-) + beta-D-fructofuranose 6-phosphate(2-) <-> sedoheptulose 7-phosphate(2-) + D-glyceraldehyde 3-phosphate | intracellular | 2.2.1.2 | Cyagr_0059 or Cyagr_3165 | -
MNXR39683_i: D-Fructose-1,6-bisphosphate 1-phosphohydrolase | H2O + D-fructofuranose 1,6-bisphosphate(4-) <-> beta-D-fructofuranose 6-phosphate(2-) + phosphate | intracellular | 3.1.3.11 | Cyagr_0516 | -
MNXR35757_i: alpha-D-Glucose 6-phosphate ketol-isomerase | beta-D-fructofuranose 6-phosphate(2-) <-> alpha-D-glucose 6-phosphate(2-) | intracellular | 5.3.1.9 | Cyagr_0585 | -
MNXR39694_i: ATP:D-fructose-6-phosphate 1-phosphotransferase | H(+) + D-fructofuranose 1,6-bisphosphate(4-) + ADP <-> ATP + beta-D-fructofuranose 6-phosphate(2-) | intracellular | 2.7.1.11 | Cyagr_0516 | -
MNXR39702_i: ADP:D-fructose-6-phosphate 1-phosphotransferase | H(+) + AMP + D-fructofuranose 1,6-bisphosphate(4-) <-> ADP + beta-D-fructofuranose 6-phosphate(2-) | intracellular | 2.7.1.146 | Cyagr_0516 | -